C3M10 (sirno/niche_expansion_data): Transport, Inner Membrane (part 1 of 2)
Organism: an organism or community that the file does not name
170 reactions and 143 genes.
The model file names no subsystems; reactions are grouped by the subsystem or pathway that their identifiers have in BiGG, VMH, KEGG or MetaCyc, so a group may be only a fragment of its pathway.

1. 1,2 diacylglycerol transport via flipping (periplasm to cytoplasm, n-C18:1)
   1,2-Diacyl-sn-glycerol (dioctadec-11-enoyl, n-C18:1) [periplasm] -> 1,2-Diacyl-sn-glycerol (dioctadec-11-enoyl, n-C18:1) [cytosol]

2. 1,4-alpha-D-glucan transport via ABC system (periplasm)
   ATP [cytosol] + H2O [cytosol] + 1,4-alpha-D-glucan [periplasm] -> 1,4-alpha-D-glucan [cytosol] + ADP [cytosol] + H+ [cytosol] + Phosphate [cytosol]
   Genes: SEED_fig_6666666_304727_peg_368

3. 2-Acyl-sn-glycero-3-phosphoethanolamine (n-C12:0) transporter via facilitated diffusion (periplasm)
   2-Acyl-sn-glycero-3-phosphoethanolamine (n-C12:0) [periplasm] -> 2-Acyl-sn-glycero-3-phosphoethanolamine (n-C12:0) [cytosol]

4. 2-Acyl-sn-glycero-3-phosphoethanolamine (n-C14:0) transporter via facilitated diffusion (periplasm)
   2-Acyl-sn-glycero-3-phosphoethanolamine (n-C14:0) [periplasm] -> 2-Acyl-sn-glycero-3-phosphoethanolamine (n-C14:0) [cytosol]

5. 2-Acyl-sn-glycero-3-phosphoethanolamine (n-C14:1) transporter via facilitated diffusion (periplasm)
   2-Acyl-sn-glycero-3-phosphoethanolamine (n-C14:1) [periplasm] -> 2-Acyl-sn-glycero-3-phosphoethanolamine (n-C14:1) [cytosol]

6. 2-Acyl-sn-glycero-3-phosphoethanolamine (n-C16:0) transporter via facilitated diffusion (periplasm)
   2-Acyl-sn-glycero-3-phosphoethanolamine (n-C16:0) [periplasm] -> 2-Acyl-sn-glycero-3-phosphoethanolamine (n-C16:0) [cytosol]

7. 2-Acyl-sn-glycero-3-phosphoethanolamine (n-C16:1) transporter via facilitated diffusion (periplasm)
   2-Acyl-sn-glycero-3-phosphoethanolamine (n-C16:1) [periplasm] -> 2-Acyl-sn-glycero-3-phosphoethanolamine (n-C16:1) [cytosol]

8. 2-Acyl-sn-glycero-3-phosphoethanolamine (n-C18:1) transporter via facilitated diffusion (periplasm)
   2-Acyl-sn-glycero-3-phosphoethanolamine (n-C18:1) [periplasm] -> 2-Acyl-sn-glycero-3-phosphoethanolamine (n-C18:1) [cytosol]

9. 2-Acyl-sn-glycero-3-phosphoglycerol (n-C12:0) transporter via facilitated diffusion (periplasm)
   2-Acyl-sn-glycero-3-phosphoglycerol (n-C12:0) [periplasm] -> 2-Acyl-sn-glycero-3-phosphoglycerol (n-C12:0) [cytosol]

10. 2-Acyl-sn-glycero-3-phosphoglycerol (n-C14:0) transporter via facilitated diffusion (periplasm)
   2-Acyl-sn-glycero-3-phosphoglycerol (n-C14:0) [periplasm] -> 2-Acyl-sn-glycero-3-phosphoglycerol (n-C14:0) [cytosol]

11. 2-Acyl-sn-glycero-3-phosphoglycerol (n-C14:1) transporter via facilitated diffusion (periplasm)
   2-Acyl-sn-glycero-3-phosphoglycerol (n-C14:1) [periplasm] -> 2-Acyl-sn-glycero-3-phosphoglycerol (n-C14:1) [cytosol]

12. 2-Acyl-sn-glycero-3-phosphoglycerol (n-C16:0) transporter via facilitated diffusion (periplasm)
   2-Acyl-sn-glycero-3-phosphoglycerol (n-C16:0) [periplasm] -> 2-Acyl-sn-glycero-3-phosphoglycerol (n-C16:0) [cytosol]

13. 2-Acyl-sn-glycero-3-phosphoglycerol (n-C16:1) transporter via facilitated diffusion (periplasm)
   2-Acyl-sn-glycero-3-phosphoglycerol (n-C16:1) [periplasm] -> 2-Acyl-sn-glycero-3-phosphoglycerol (n-C16:1) [cytosol]

14. 2-Acyl-sn-glycero-3-phosphoglycerol (n-C18:0) transporter via facilitated diffusion (periplasm)
   2-Acyl-sn-glycero-3-phosphoglycerol (n-C18:0) [periplasm] -> 2-Acyl-sn-glycero-3-phosphoglycerol (n-C18:0) [cytosol]

15. 2-Acyl-sn-glycero-3-phosphoglycerol (n-C18:1) transporter via facilitated diffusion (periplasm)
   2-Acyl-sn-glycero-3-phosphoglycerol (n-C18:1) [periplasm] -> 2-Acyl-sn-glycero-3-phosphoglycerol (n-C18:1) [cytosol]

16. 2DHGLCNkt tpp
   H+ [periplasm] + 2-Dehydro-D-gluconate [periplasm] -> H+ [cytosol] + 2-Dehydro-D-gluconate [cytosol]

17. H+/Isovalerate symport (periplasm)
   H+ [periplasm] + 3-Methylbutanoic acid [periplasm] -> H+ [cytosol] + 3-Methylbutanoic acid [cytosol]
   Genes: SEED_fig_6666666_304727_peg_3879

18. Na+/Isovalerate symport (periplasm)
   Sodium [periplasm] + 3-Methylbutanoic acid [periplasm] -> Sodium [cytosol] + 3-Methylbutanoic acid [cytosol]
   Genes: SEED_fig_6666666_304727_peg_3879

19. 4 hydroxyphenylacetate transport in via proton symport periplasm
   H+ [periplasm] + 4-Hydroxyphenylacetate [periplasm] -> H+ [cytosol] + 4-Hydroxyphenylacetate [cytosol]
   Genes: SEED_fig_6666666_304727_peg_378

20. N-Acetyl-D-glucosamine transport via PEP:Pyr PTS  (periplasm)
   Phosphoenolpyruvate [cytosol] + N-Acetyl-D-glucosamine [periplasm] -> N-Acetyl-D-glucosamine 6-phosphate [cytosol] + Pyruvate [cytosol]
   Genes: SEED_fig_6666666_304727_peg_2636

21. Pyruvate reversible transport via proton symport (periplasm)
   H+ [periplasm] + Pyruvate [periplasm] <-> H+ [cytosol] + Pyruvate [cytosol]
   Genes: SEED_fig_6666666_304727_peg_3879

22. Acetate reversible transport via proton symport (periplasm)
   Acetate [periplasm] + H+ [periplasm] <-> Acetate [cytosol] + H+ [cytosol]
   Genes: SEED_fig_6666666_304727_peg_3879

23. Na+/Acetate symport (periplasm)
   Acetate [periplasm] + Sodium [periplasm] <-> Acetate [cytosol] + Sodium [cytosol]
   Genes: SEED_fig_6666666_304727_peg_3879

24. Adenosine transport in via proton symport (periplasm)
   Adenosine [periplasm] + H+ [periplasm] <-> Adenosine [cytosol] + H+ [cytosol]

25. L-alanine transport via ABC system (periplasm)
   ATP [cytosol] + H2O [cytosol] + L-Alanine [periplasm] -> ADP [cytosol] + L-Alanine [cytosol] + H+ [cytosol] + Phosphate [cytosol]
   Genes: (SEED_fig_6666666_304727_peg_1652 and SEED_fig_6666666_304727_peg_2513 and SEED_fig_6666666_304727_peg_2544) or (SEED_fig_6666666_304727_peg_1652 and SEED_fig_6666666_304727_peg_2513 and SEED_fig_6666666_304727_peg_2544 and SEED_fig_6666666_304727_peg_324) or (SEED_fig_6666666_304727_peg_2511 and SEED_fig_6666666_304727_peg_2512 and SEED_fig_6666666_304727_peg_2513 and SEED_fig_6666666_304727_peg_2514 and SEED_fig_6666666_304727_peg_2515)

26. D-alanyl-D-alanine (DalaDala) transport via ABC system (periplasm)
   ATP [cytosol] + H2O [cytosol] + D-Alanyl-D-alanine [periplasm] -> ADP [cytosol] + D-Alanyl-D-alanine [cytosol] + H+ [cytosol] + Phosphate [cytosol]
   Genes: (SEED_fig_6666666_304727_peg_3244 and SEED_fig_6666666_304727_peg_3246 and SEED_fig_6666666_304727_peg_4808) or (SEED_fig_6666666_304727_peg_3245 and SEED_fig_6666666_304727_peg_3246 and SEED_fig_6666666_304727_peg_4808) or (SEED_fig_6666666_304727_peg_1107 and SEED_fig_6666666_304727_peg_4806 and SEED_fig_6666666_304727_peg_4808 and SEED_fig_6666666_304727_peg_4809) or (SEED_fig_6666666_304727_peg_1708 and SEED_fig_6666666_304727_peg_4806 and SEED_fig_6666666_304727_peg_4808 and SEED_fig_6666666_304727_peg_4809) or (SEED_fig_6666666_304727_peg_3244 and SEED_fig_6666666_304727_peg_3245 and SEED_fig_6666666_304727_peg_3246 and SEED_fig_6666666_304727_peg_4808) or (SEED_fig_6666666_304727_peg_1189 and SEED_fig_6666666_304727_peg_3245 and SEED_fig_6666666_304727_peg_4807 and SEED_fig_6666666_304727_peg_4808 and SEED_fig_6666666_304727_peg_4809) or (SEED_fig_6666666_304727_peg_1708 and SEED_fig_6666666_304727_peg_3246 and SEED_fig_6666666_304727_peg_3247 and SEED_fig_6666666_304727_peg_4806 and SEED_fig_6666666_304727_peg_4809) or (SEED_fig_6666666_304727_peg_3244 and SEED_fig_6666666_304727_peg_3245 and SEED_fig_6666666_304727_peg_3246 and SEED_fig_6666666_304727_peg_3248 and SEED_fig_6666666_304727_peg_4808)

27. L-arabinose transport via ABC system (periplasm), EC 3.6.3.17
   ATP [cytosol] + H2O [cytosol] + L-Arabinose [periplasm] -> ADP [cytosol] + L-Arabinose [cytosol] + H+ [cytosol] + Phosphate [cytosol]
   Genes: SEED_fig_6666666_304727_peg_3616 or (SEED_fig_6666666_304727_peg_180 and SEED_fig_6666666_304727_peg_3618)

28. L-arabinose transport via proton symport (periplasm)
   L-Arabinose [periplasm] + H+ [periplasm] <-> L-Arabinose [cytosol] + H+ [cytosol]

29. L-asparagine transport via ABC system (periplasm)
   ATP [cytosol] + H2O [cytosol] + L-Asparagine [periplasm] -> ADP [cytosol] + L-Asparagine [cytosol] + H+ [cytosol] + Phosphate [cytosol]

30. Arsenite transporter via sodium antiport (periplasm)
   Arsenite [cytosol] + Sodium [periplasm] -> Sodium [cytosol] + Arsenite [periplasm]

31. Arsenate reversible transport via symport (periplasm)
   H+ [periplasm] + Arsenate [periplasm] <-> Arsenate [cytosol] + H+ [cytosol]

32. L-aspartate transport via ABC system (periplasm), EC 3.6.3.21
   ATP [cytosol] + H2O [cytosol] + L-Aspartate [periplasm] -> ADP [cytosol] + L-Aspartate [cytosol] + H+ [cytosol] + Phosphate [cytosol]
   Genes: SEED_fig_6666666_304727_peg_111 or SEED_fig_6666666_304727_peg_1477 or SEED_fig_6666666_304727_peg_4227 or (SEED_fig_6666666_304727_peg_111 and SEED_fig_6666666_304727_peg_4227) or (SEED_fig_6666666_304727_peg_2125 and SEED_fig_6666666_304727_peg_2126 and SEED_fig_6666666_304727_peg_2127 and SEED_fig_6666666_304727_peg_2128)

33. Bicarbonate transport via ABC system (periplasm)
   ATP [cytosol] + H2O [cytosol] + Bicarbonate [periplasm] -> ADP [cytosol] + H+ [cytosol] + Bicarbonate [cytosol] + Phosphate [cytosol]
   Genes: SEED_fig_6666666_304727_peg_4685 and SEED_fig_6666666_304727_peg_4686

34. Butanesulfonate transport via ABC system (periplasm)
   ATP [cytosol] + H2O [cytosol] + Butanesulfonate [periplasm] -> ADP [cytosol] + Butanesulfonate [cytosol] + H+ [cytosol] + Phosphate [cytosol]
   Genes: SEED_fig_6666666_304727_peg_4516 or SEED_fig_6666666_304727_peg_953 or (SEED_fig_6666666_304727_peg_4249 and SEED_fig_6666666_304727_peg_4515) or (SEED_fig_6666666_304727_peg_4516 and SEED_fig_6666666_304727_peg_904) or (SEED_fig_6666666_304727_peg_903 and SEED_fig_6666666_304727_peg_904) or (SEED_fig_6666666_304727_peg_904 and SEED_fig_6666666_304727_peg_953) or (SEED_fig_6666666_304727_peg_952 and SEED_fig_6666666_304727_peg_953) or (SEED_fig_6666666_304727_peg_904 and SEED_fig_6666666_304727_peg_952 and SEED_fig_6666666_304727_peg_953) or (SEED_fig_6666666_304727_peg_952 and SEED_fig_6666666_304727_peg_953 and SEED_fig_6666666_304727_peg_954)

35. Butyrate transport via proton symport, reversible (periplasm)
   Butyrate (n-C4:0) [periplasm] + H+ [periplasm] <-> Butyrate (n-C4:0) [cytosol] + H+ [cytosol]
   Genes: SEED_fig_6666666_304727_peg_3879

36. Butyrate transport via sodium symport (periplasm)
   Butyrate (n-C4:0) [periplasm] + Sodium [periplasm] -> Butyrate (n-C4:0) [cytosol] + Sodium [cytosol]
   Genes: SEED_fig_6666666_304727_peg_3879

37. Benzaldehyde transport in via proton symport (periplasm)
   H+ [periplasm] + Benzaldehyde [periplasm] -> H+ [cytosol] + Benzaldehyde [cytosol]

38. Cadmium (Cd+2) transport out via proton antiport (periplasm)
   Cadmium [cytosol] + H+ [periplasm] + Potassium [periplasm] -> H+ [cytosol] + Potassium [cytosol] + Cadmium [periplasm]
   Genes: SEED_fig_6666666_304727_peg_267 and SEED_fig_6666666_304727_peg_74

39. Cellobiose transport via PEPPyr PTS
   Phosphoenolpyruvate [cytosol] + Cellobiose [extracellular space] -> Pyruvate [cytosol] + 6pgg c [cytosol]
   Genes: SEED_fig_6666666_304727_peg_1058 and SEED_fig_6666666_304727_peg_2636

40. L-Cysteinylglycine (Cys-Gly) transport via ABC system (periplasm)
   ATP [cytosol] + H2O [cytosol] + Cys-Gly [periplasm] -> ADP [cytosol] + Cys-Gly [cytosol] + H+ [cytosol] + Phosphate [cytosol]
   Genes: (SEED_fig_6666666_304727_peg_1107 and SEED_fig_6666666_304727_peg_4806 and SEED_fig_6666666_304727_peg_4808 and SEED_fig_6666666_304727_peg_4809) or (SEED_fig_6666666_304727_peg_1708 and SEED_fig_6666666_304727_peg_4806 and SEED_fig_6666666_304727_peg_4808 and SEED_fig_6666666_304727_peg_4809) or (SEED_fig_6666666_304727_peg_1189 and SEED_fig_6666666_304727_peg_3245 and SEED_fig_6666666_304727_peg_4807 and SEED_fig_6666666_304727_peg_4808 and SEED_fig_6666666_304727_peg_4809) or (SEED_fig_6666666_304727_peg_1708 and SEED_fig_6666666_304727_peg_3246 and SEED_fig_6666666_304727_peg_3247 and SEED_fig_6666666_304727_peg_4806 and SEED_fig_6666666_304727_peg_4809)

41. Choline transport via ABC system (periplasm)
   ATP [cytosol] + H2O [cytosol] + Choline [periplasm] -> ADP [cytosol] + Choline [cytosol] + H+ [cytosol] + Phosphate [cytosol]
   Genes: SEED_fig_6666666_304727_peg_4249

42. CO2 transporter via diffusion (periplasm)
   CO2 [periplasm] <-> CO2 [cytosol]
   Genes: none (spontaneous)

43. Cobalt transport out via proton antiporter (periplasm)
   Co2+ [cytosol] + H+ [periplasm] + Potassium [periplasm] -> H+ [cytosol] + Potassium [cytosol] + Co2+ [periplasm]
   Genes: SEED_fig_6666666_304727_peg_267 and SEED_fig_6666666_304727_peg_74

44. Conyferyl alcohol transport via diffusion   periplasm
   Coniferol [periplasm] <-> Coniferol [cytosol]

45. L-carnitine transport via ABC system (periplasm)
   ATP [cytosol] + H2O [cytosol] + L-Carnitine [periplasm] -> ADP [cytosol] + L-Carnitine [cytosol] + H+ [cytosol] + Phosphate [cytosol]
   Genes: SEED_fig_6666666_304727_peg_2832 or SEED_fig_6666666_304727_peg_3099 or SEED_fig_6666666_304727_peg_4249 or (SEED_fig_6666666_304727_peg_2832 and SEED_fig_6666666_304727_peg_3099)

46. L-carnitine outward transport (H+ antiport)
   L-Carnitine [periplasm] + H+ [periplasm] <-> L-Carnitine [cytosol] + H+ [cytosol]

47. D-carnitine transport via ABC system (periplasm)
   ATP [cytosol] + H2O [cytosol] + D-Carnitine [periplasm] -> ADP [cytosol] + D-Carnitine [cytosol] + H+ [cytosol] + Phosphate [cytosol]
   Genes: SEED_fig_6666666_304727_peg_2832 or SEED_fig_6666666_304727_peg_3099 or (SEED_fig_6666666_304727_peg_2832 and SEED_fig_6666666_304727_peg_3099)

48. D-carnitine outward transport (H+ antiport)
   D-Carnitine [periplasm] + H+ [periplasm] <-> D-Carnitine [cytosol] + H+ [cytosol]

49. Carnitine/butyrobetaine antiporter (periplasm)
   Gamma-butyrobetaine [cytosol] + L-Carnitine [periplasm] -> L-Carnitine [cytosol] + Gamma-butyrobetaine [periplasm]

50. Copper transport via ABC system (periplasm), EC 3.6.3.4
   ATP [cytosol] + H2O [cytosol] + Cu2+ [periplasm] -> ADP [cytosol] + Cu2+ [cytosol] + H+ [cytosol] + Phosphate [cytosol]
   Genes: SEED_fig_6666666_304727_peg_4131

51. D-alanine transport in via proton symport (periplasm)
   D-Alanine [periplasm] + H+ [periplasm] -> D-Alanine [cytosol] + H+ [cytosol]

52. D-lactate transport via proton symport (periplasm)
   H+ [periplasm] + D-Lactate [periplasm] <-> H+ [cytosol] + D-Lactate [cytosol]
   Genes: SEED_fig_6666666_304727_peg_2802

53. 1-deoxy-d-xyluose transport
   H+ [periplasm] + 1-deoxy-D-xylulose [periplasm] -> 1-deoxy-D-xylulose [cytosol] + H+ [cytosol]

54. Ethanesulfonate transport via ABC system (periplasm)
   ATP [cytosol] + H2O [cytosol] + Ethanesulfonate [periplasm] -> ADP [cytosol] + Ethanesulfonate [cytosol] + H+ [cytosol] + Phosphate [cytosol]
   Genes: SEED_fig_6666666_304727_peg_4516 or (SEED_fig_6666666_304727_peg_3739 and SEED_fig_6666666_304727_peg_904) or (SEED_fig_6666666_304727_peg_4249 and SEED_fig_6666666_304727_peg_4515) or (SEED_fig_6666666_304727_peg_4516 and SEED_fig_6666666_304727_peg_904) or (SEED_fig_6666666_304727_peg_903 and SEED_fig_6666666_304727_peg_904) or (SEED_fig_6666666_304727_peg_952 and SEED_fig_6666666_304727_peg_953 and SEED_fig_6666666_304727_peg_954)

55. Ethanol reversible transport via diffusion (periplasm)
   Ethanol [periplasm] <-> Ethanol [cytosol]
   Genes: none (spontaneous)

56. Iron(II) transport out via antiport (periplasm)
   Fe2+ [cytosol] + H+ [periplasm] + Potassium [periplasm] -> H+ [cytosol] + Potassium [cytosol] + Fe2+ [periplasm]
   Genes: SEED_fig_6666666_304727_peg_267 and SEED_fig_6666666_304727_peg_74

57. Enterochelin transport2 via ABC system periplasm
   ATP [cytosol] + Enterochelin [cytosol] + H2O [cytosol] -> ADP [cytosol] + H+ [cytosol] + Phosphate [cytosol] + Enterochelin [periplasm]
   Genes: SEED_fig_6666666_304727_peg_3321

58. Fructose transport via PEP:Pyr PTS (f6p generating) (periplasm)
   Phosphoenolpyruvate [cytosol] + D-Fructose [periplasm] -> D-Fructose 6-phosphate [cytosol] + Pyruvate [cytosol]
   Genes: SEED_fig_6666666_304727_peg_2636

59. D-fructose transport via PEP:Pyr PTS (periplasm)
   Phosphoenolpyruvate [cytosol] + D-Fructose [periplasm] -> D-Fructose 1-phosphate [cytosol] + Pyruvate [cytosol]
   Genes: SEED_fig_6666666_304727_peg_2636

60. Sn-glycerol-3-phosphocholine transport via ABC system (periplasm)
   ATP [cytosol] + H2O [cytosol] + Sn-Glycero-3-phosphocholine [periplasm] -> ADP [cytosol] + Sn-Glycero-3-phosphocholine [cytosol] + H+ [cytosol] + Phosphate [cytosol]
   Genes: (SEED_fig_6666666_304727_peg_2827 and SEED_fig_6666666_304727_peg_4432 and SEED_fig_6666666_304727_peg_4433 and SEED_fig_6666666_304727_peg_4434) or (SEED_fig_6666666_304727_peg_4432 and SEED_fig_6666666_304727_peg_4433 and SEED_fig_6666666_304727_peg_4434 and SEED_fig_6666666_304727_peg_4435)

61. Sn-glycerol-3-phosphoethanolamine transport via ABC system (periplasm)
   ATP [cytosol] + H2O [cytosol] + Sn-Glycero-3-phosphoethanolamine [periplasm] -> ADP [cytosol] + Sn-Glycero-3-phosphoethanolamine [cytosol] + H+ [cytosol] + Phosphate [cytosol]
   Genes: (SEED_fig_6666666_304727_peg_2827 and SEED_fig_6666666_304727_peg_4432 and SEED_fig_6666666_304727_peg_4433 and SEED_fig_6666666_304727_peg_4434) or (SEED_fig_6666666_304727_peg_4432 and SEED_fig_6666666_304727_peg_4433 and SEED_fig_6666666_304727_peg_4434 and SEED_fig_6666666_304727_peg_4435)

62. Sn-glycerol-3-phosphoglycerol transport via ABC system (periplasm)
   ATP [cytosol] + H2O [cytosol] + Glycerophosphoglycerol [periplasm] -> ADP [cytosol] + Glycerophosphoglycerol [cytosol] + H+ [cytosol] + Phosphate [cytosol]
   Genes: (SEED_fig_6666666_304727_peg_2827 and SEED_fig_6666666_304727_peg_4432 and SEED_fig_6666666_304727_peg_4433 and SEED_fig_6666666_304727_peg_4434) or (SEED_fig_6666666_304727_peg_4432 and SEED_fig_6666666_304727_peg_4433 and SEED_fig_6666666_304727_peg_4434 and SEED_fig_6666666_304727_peg_4435)

63. Sn-glycerol-3-phosphoethanolamine transport via ABC system (periplasm)
   ATP [cytosol] + H2O [cytosol] + Sn-Glycero-3-phospho-1-inositol [periplasm] -> ADP [cytosol] + Sn-Glycero-3-phospho-1-inositol [cytosol] + H+ [cytosol] + Phosphate [cytosol]
   Genes: (SEED_fig_6666666_304727_peg_2827 and SEED_fig_6666666_304727_peg_4432 and SEED_fig_6666666_304727_peg_4433 and SEED_fig_6666666_304727_peg_4434) or (SEED_fig_6666666_304727_peg_4432 and SEED_fig_6666666_304727_peg_4433 and SEED_fig_6666666_304727_peg_4434 and SEED_fig_6666666_304727_peg_4435)

64. Sn-glycerol-3-phosphoserine transport via ABC system (periplasm)
   ATP [cytosol] + H2O [cytosol] + Glycerophosphoserine [periplasm] -> ADP [cytosol] + Glycerophosphoserine [cytosol] + H+ [cytosol] + Phosphate [cytosol]
   Genes: (SEED_fig_6666666_304727_peg_2827 and SEED_fig_6666666_304727_peg_4432 and SEED_fig_6666666_304727_peg_4433 and SEED_fig_6666666_304727_peg_4434) or (SEED_fig_6666666_304727_peg_4432 and SEED_fig_6666666_304727_peg_4433 and SEED_fig_6666666_304727_peg_4434 and SEED_fig_6666666_304727_peg_4435)

65. D-galactose transport via ABC system (periplasm), EC 3.6.3.17
   ATP [cytosol] + H2O [cytosol] + D-Galactose [periplasm] -> ADP [cytosol] + D-Galactose [cytosol] + H+ [cytosol] + Phosphate [cytosol]
   Genes: SEED_fig_6666666_304727_peg_178 or SEED_fig_6666666_304727_peg_180 or SEED_fig_6666666_304727_peg_3616 or (SEED_fig_6666666_304727_peg_179 and SEED_fig_6666666_304727_peg_3616)

66. D-glucose transport via ABC system (periplasm), EC 3.6.3.17
   ATP [cytosol] + H2O [cytosol] + D-Glucose [periplasm] -> ADP [cytosol] + D-Glucose [cytosol] + H+ [cytosol] + Phosphate [cytosol]
   Genes: SEED_fig_6666666_304727_peg_180 or SEED_fig_6666666_304727_peg_3616 or (SEED_fig_6666666_304727_peg_179 and SEED_fig_6666666_304727_peg_3616) or (SEED_fig_6666666_304727_peg_1411 and SEED_fig_6666666_304727_peg_1412 and SEED_fig_6666666_304727_peg_1413 and SEED_fig_6666666_304727_peg_1414)

67. D-glucose transport via PEP:Pyr PTS (periplasm)
   Phosphoenolpyruvate [cytosol] + D-Glucose [periplasm] -> D-Glucose 6-phosphate [cytosol] + Pyruvate [cytosol]
   Genes: SEED_fig_6666666_304727_peg_2636

68. L-glutamine transport via ABC system (periplasm), EC 3.6.3.21
   ATP [cytosol] + H2O [cytosol] + L-Glutamine [periplasm] -> ADP [cytosol] + L-Glutamine [cytosol] + H+ [cytosol] + Phosphate [cytosol]
   Genes: SEED_fig_6666666_304727_peg_550 or (SEED_fig_6666666_304727_peg_2388 and SEED_fig_6666666_304727_peg_550) or (SEED_fig_6666666_304727_peg_4083 and SEED_fig_6666666_304727_peg_550) or (SEED_fig_6666666_304727_peg_2511 and SEED_fig_6666666_304727_peg_2512 and SEED_fig_6666666_304727_peg_2513 and SEED_fig_6666666_304727_peg_2514 and SEED_fig_6666666_304727_peg_2515)

69. L-glutamate transport via ABC system (periplasm), EC 3.6.3.21
   ATP [cytosol] + H2O [cytosol] + L-Glutamate [periplasm] -> ADP [cytosol] + L-Glutamate [cytosol] + H+ [cytosol] + Phosphate [cytosol]
   Genes: SEED_fig_6666666_304727_peg_111 or SEED_fig_6666666_304727_peg_1477 or SEED_fig_6666666_304727_peg_4227 or (SEED_fig_6666666_304727_peg_111 and SEED_fig_6666666_304727_peg_4227) or (SEED_fig_6666666_304727_peg_2125 and SEED_fig_6666666_304727_peg_2126 and SEED_fig_6666666_304727_peg_2127 and SEED_fig_6666666_304727_peg_2128)

70. L-glutamate transport via proton symport, reversible (periplasm)
   L-Glutamate [periplasm] + H+ [periplasm] <-> L-Glutamate [cytosol] + H+ [cytosol]
   Genes: SEED_fig_6666666_304727_peg_2085 and SEED_fig_6666666_304727_peg_2086

71. Na+/glutamate symport (periplasm)
   L-Glutamate [periplasm] + Sodium [periplasm] -> L-Glutamate [cytosol] + Sodium [cytosol]
   Genes: SEED_fig_6666666_304727_peg_4772

72. Glycine betaine transport via ABC system (periplasm)
   ATP [cytosol] + H2O [cytosol] + Glycine betaine [periplasm] -> ADP [cytosol] + Glycine betaine [cytosol] + H+ [cytosol] + Phosphate [cytosol]
   Genes: SEED_fig_6666666_304727_peg_3495 or SEED_fig_6666666_304727_peg_4249

73. Sn-Glycerol 2-phosphate transport via ABC system (periplasm)
   ATP [cytosol] + H2O [cytosol] + Glycerol 2-phosphate [periplasm] -> ADP [cytosol] + Glycerol 2-phosphate [cytosol] + H+ [cytosol] + Phosphate [cytosol]
   Genes: (SEED_fig_6666666_304727_peg_2827 and SEED_fig_6666666_304727_peg_4432 and SEED_fig_6666666_304727_peg_4433 and SEED_fig_6666666_304727_peg_4434) or (SEED_fig_6666666_304727_peg_4432 and SEED_fig_6666666_304727_peg_4433 and SEED_fig_6666666_304727_peg_4434 and SEED_fig_6666666_304727_peg_4435)

74. Sn-Glycerol 3-phosphate transport via ABC system (periplasm), EC 3.6.3.20
   ATP [cytosol] + H2O [cytosol] + Glycerol 3-phosphate [periplasm] -> ADP [cytosol] + Glycerol 3-phosphate [cytosol] + H+ [cytosol] + Phosphate [cytosol]
   Genes: (SEED_fig_6666666_304727_peg_2827 and SEED_fig_6666666_304727_peg_4432 and SEED_fig_6666666_304727_peg_4433 and SEED_fig_6666666_304727_peg_4434) or (SEED_fig_6666666_304727_peg_4432 and SEED_fig_6666666_304727_peg_4433 and SEED_fig_6666666_304727_peg_4434 and SEED_fig_6666666_304727_peg_4435)

75. Glycolate transport via proton symport, reversible (periplasm)
   Glycolate [periplasm] + H+ [periplasm] <-> Glycolate [cytosol] + H+ [cytosol]
   Genes: SEED_fig_6666666_304727_peg_2802

76. Glycerol transport via channel (periplasm)
   Glycerol [cytosol] <-> Glycerol [periplasm]
   Genes: none (spontaneous)

77. H2O transport via diffusion (periplasm)
   H2O [periplasm] <-> H2O [cytosol]
   Genes: SEED_fig_6666666_304727_peg_4056 (can also be spontaneous)

78. Hydrogen transport diffusion (periplasm)
   H2 [periplasm] <-> H2 [cytosol]
   Genes: none (spontaneous)

79. Hexanoate transport via proton symport, reversible (periplasm)
   H+ [periplasm] + Hexanoate (n-C6:0) [periplasm] <-> H+ [cytosol] + Hexanoate (n-C6:0) [cytosol]

80. L-histidine transport via ABC system (periplasm), EC 3.6.3.21
   ATP [cytosol] + H2O [cytosol] + L-Histidine [periplasm] -> ADP [cytosol] + H+ [cytosol] + L-Histidine [cytosol] + Phosphate [cytosol]
   Genes: (SEED_fig_6666666_304727_peg_4083 and SEED_fig_6666666_304727_peg_550) or (SEED_fig_6666666_304727_peg_4627 and SEED_fig_6666666_304727_peg_4630) or (SEED_fig_6666666_304727_peg_4627 and SEED_fig_6666666_304727_peg_4628 and SEED_fig_6666666_304727_peg_4630) or (SEED_fig_6666666_304727_peg_2125 and SEED_fig_6666666_304727_peg_2126 and SEED_fig_6666666_304727_peg_2127 and SEED_fig_6666666_304727_peg_2128) or (SEED_fig_6666666_304727_peg_2511 and SEED_fig_6666666_304727_peg_2512 and SEED_fig_6666666_304727_peg_2513 and SEED_fig_6666666_304727_peg_2514 and SEED_fig_6666666_304727_peg_2515)

81. L-isoleucine transport via ABC system (periplasm)
   ATP [cytosol] + H2O [cytosol] + L-Isoleucine [periplasm] -> ADP [cytosol] + H+ [cytosol] + L-Isoleucine [cytosol] + Phosphate [cytosol]
   Genes: (SEED_fig_6666666_304727_peg_1651 and SEED_fig_6666666_304727_peg_1655 and SEED_fig_6666666_304727_peg_753) or (SEED_fig_6666666_304727_peg_1652 and SEED_fig_6666666_304727_peg_2513 and SEED_fig_6666666_304727_peg_2544) or (SEED_fig_6666666_304727_peg_1650 and SEED_fig_6666666_304727_peg_1651 and SEED_fig_6666666_304727_peg_1653 and SEED_fig_6666666_304727_peg_2227) or (SEED_fig_6666666_304727_peg_1652 and SEED_fig_6666666_304727_peg_2224 and SEED_fig_6666666_304727_peg_2513 and SEED_fig_6666666_304727_peg_2862) or (SEED_fig_6666666_304727_peg_1652 and SEED_fig_6666666_304727_peg_2224 and SEED_fig_6666666_304727_peg_321 and SEED_fig_6666666_304727_peg_324) or (SEED_fig_6666666_304727_peg_1652 and SEED_fig_6666666_304727_peg_2513 and SEED_fig_6666666_304727_peg_2544 and SEED_fig_6666666_304727_peg_324) or (SEED_fig_6666666_304727_peg_2125 and SEED_fig_6666666_304727_peg_2126 and SEED_fig_6666666_304727_peg_2127 and SEED_fig_6666666_304727_peg_2128)

82. Isethionate transport via ABC system (periplasm)
   ATP [cytosol] + H2O [cytosol] + Isethionic acid [periplasm] -> ADP [cytosol] + H+ [cytosol] + Isethionic acid [cytosol] + Phosphate [cytosol]
   Genes: SEED_fig_6666666_304727_peg_4516 or SEED_fig_6666666_304727_peg_953 or (SEED_fig_6666666_304727_peg_3739 and SEED_fig_6666666_304727_peg_904) or (SEED_fig_6666666_304727_peg_4249 and SEED_fig_6666666_304727_peg_4515) or (SEED_fig_6666666_304727_peg_4516 and SEED_fig_6666666_304727_peg_904) or (SEED_fig_6666666_304727_peg_903 and SEED_fig_6666666_304727_peg_904) or (SEED_fig_6666666_304727_peg_904 and SEED_fig_6666666_304727_peg_953) or (SEED_fig_6666666_304727_peg_952 and SEED_fig_6666666_304727_peg_953) or (SEED_fig_6666666_304727_peg_904 and SEED_fig_6666666_304727_peg_952 and SEED_fig_6666666_304727_peg_953) or (SEED_fig_6666666_304727_peg_952 and SEED_fig_6666666_304727_peg_953 and SEED_fig_6666666_304727_peg_954)

83. KDO(2)-lipid IV A transport via ABC system (periplasm)
   ATP [cytosol] + H2O [cytosol] + KDO(2)-lipid IV(A) [cytosol] -> ADP [cytosol] + H+ [cytosol] + Phosphate [cytosol] + KDO(2)-lipid IV(A) [periplasm]
   Genes: SEED_fig_6666666_304727_peg_2635 or SEED_fig_6666666_304727_peg_4542

84. Lactose transport via proton symport (periplasm)
   H+ [periplasm] + Lactose [periplasm] <-> H+ [cytosol] + Lactose [cytosol]

85. L-cysteate transport via ABC system (periplasm)
   ATP [cytosol] + H2O [cytosol] + L-Cysteate [periplasm] -> ADP [cytosol] + H+ [cytosol] + Phosphate [cytosol] + L-Cysteate [cytosol]
   Genes: SEED_fig_6666666_304727_peg_4249 and SEED_fig_6666666_304727_peg_4515

86. L-leucine transport via ABC system (periplasm)
   ATP [cytosol] + H2O [cytosol] + L-Leucine [periplasm] -> ADP [cytosol] + H+ [cytosol] + L-Leucine [cytosol] + Phosphate [cytosol]
   Genes: (SEED_fig_6666666_304727_peg_1652 and SEED_fig_6666666_304727_peg_2513) or (SEED_fig_6666666_304727_peg_1651 and SEED_fig_6666666_304727_peg_1655 and SEED_fig_6666666_304727_peg_753) or (SEED_fig_6666666_304727_peg_1652 and SEED_fig_6666666_304727_peg_2513 and SEED_fig_6666666_304727_peg_2544) or (SEED_fig_6666666_304727_peg_1652 and SEED_fig_6666666_304727_peg_2513 and SEED_fig_6666666_304727_peg_324) or (SEED_fig_6666666_304727_peg_1652 and SEED_fig_6666666_304727_peg_2513 and SEED_fig_6666666_304727_peg_763) or (SEED_fig_6666666_304727_peg_1650 and SEED_fig_6666666_304727_peg_1651 and SEED_fig_6666666_304727_peg_1653 and SEED_fig_6666666_304727_peg_2227) or (SEED_fig_6666666_304727_peg_1652 and SEED_fig_6666666_304727_peg_2224 and SEED_fig_6666666_304727_peg_2513 and SEED_fig_6666666_304727_peg_2862) or (SEED_fig_6666666_304727_peg_1652 and SEED_fig_6666666_304727_peg_2224 and SEED_fig_6666666_304727_peg_321 and SEED_fig_6666666_304727_peg_324) or (SEED_fig_6666666_304727_peg_1652 and SEED_fig_6666666_304727_peg_2513 and SEED_fig_6666666_304727_peg_2544 and SEED_fig_6666666_304727_peg_324) or (SEED_fig_6666666_304727_peg_1652 and SEED_fig_6666666_304727_peg_2513 and SEED_fig_6666666_304727_peg_324 and SEED_fig_6666666_304727_peg_763) or (SEED_fig_6666666_304727_peg_2125 and SEED_fig_6666666_304727_peg_2126 and SEED_fig_6666666_304727_peg_2127 and SEED_fig_6666666_304727_peg_2128) or (SEED_fig_6666666_304727_peg_2511 and SEED_fig_6666666_304727_peg_2512 and SEED_fig_6666666_304727_peg_2513 and SEED_fig_6666666_304727_peg_2514 and SEED_fig_6666666_304727_peg_2515)

87. L-lactate reversible transport via proton symport (periplasm)
   H+ [periplasm] + L-Lactate [periplasm] <-> H+ [cytosol] + L-Lactate [cytosol]
   Genes: SEED_fig_6666666_304727_peg_2802

88. Maltose transport via ABC system (periplasm), EC 3.6.3.19
   ATP [cytosol] + H2O [cytosol] + Maltose [periplasm] -> ADP [cytosol] + H+ [cytosol] + Maltose [cytosol] + Phosphate [cytosol]
   Genes: SEED_fig_6666666_304727_peg_368

89. Maltohexaose transport via ABC system (periplasm)
   ATP [cytosol] + H2O [cytosol] + Maltohexaose [periplasm] -> ADP [cytosol] + H+ [cytosol] + Maltohexaose [cytosol] + Phosphate [cytosol]
   Genes: SEED_fig_6666666_304727_peg_368

90. Maltose transport via PEP:Pyr PTS (periplasm)
   Phosphoenolpyruvate [cytosol] + Maltose [periplasm] -> Maltose 6'-phosphate [cytosol] + Pyruvate [cytosol]
   Genes: SEED_fig_6666666_304727_peg_2636

91. Melibiose transport in via symport (periplasm)
   H+ [periplasm] + Melibiose [periplasm] -> H+ [cytosol] + Melibiose [cytosol]
   Genes: SEED_fig_6666666_304727_peg_786

92. Methanol reversible transport via diffusion (periplasm)
   Methanol [periplasm] <-> Methanol [cytosol]
   Genes: none (spontaneous)